One subsystem of . (ModelSEED/MicrobiomeNotebooks), a genome-scale metabolic model of Clostridiales bacterium: 6 reactions and 9 genes.
The model file names no subsystems; reactions are grouped by the subsystem or pathway that their identifiers have in BiGG, VMH, KEGG or MetaCyc, so a group may be only a fragment of its pathway.

- Glucose-1-phosphate + TTP => PPi + dTDPglucose in the cytosol. dTTP:alpha-D-glucose-1-phosphate thymidylyltransferase (EC 2.7.7.24), encoded by OLODHC_09960.
- dTDPglucose => H2O + dTDP-4-oxo-6-deoxy-D-glucose in the cytosol. dTDPglucose 4,6-hydro-lyase (EC 4.2.1.46), encoded by OLODHC_09965 or OLODHC_10565 or OLODHC_11195.
- dTDP-4-oxo-6-deoxy-D-glucose <=> dTDP-4-oxo-L-rhamnose in the cytosol. dTDP-4-dehydro-6-deoxy-D-glucose 3,5-epimerase (EC 5.1.3.13), encoded by OLODHC_09975.
- NADP + dTDP-rhamnose <=> NADPH + H+ + dTDP-4-oxo-L-rhamnose in the cytosol. dTDP-6-deoxy-L-mannose:NADP+ 4-oxidoreductase (EC 1.1.1.133), encoded by OLODHC_08535 or OLODHC_09970 or OLODHC_11955.
- ATP + D-Glucose <=> ADP + H+ + D-glucose-6-phosphate in the cytosol. ATP:D-glucose 6-phosphotransferase (EC 2.7.1.1, 2.7.1.2), encoded by OLODHC_04615.
- D-glucose-6-phosphate => Inositol 3-phosphate in the cytosol. 1D-myo-inositol-3-phosphate lyase (isomerizing) (EC 5.5.1.4), no gene assigned.

Subsystem: Streptomycin biosynthesis